Arginine and proline metabolism in Simiduia agarivorans (strain DSM 21679 / JCM 13881 / BCRC 17597 / SA1)
Subsystem of Path2Models BMID000000142510, a genome-scale metabolic model of Simiduia agarivorans (strain DSM 21679 / JCM 13881 / BCRC 17597 / SA1). It holds 46 reactions and 36 genes.
The model assigns no subsystems; reactions are grouped by the KEGG pathway of their KEGG reaction, so a group may be only a fragment of its pathway. Arrows are two-way because the pipeline did not curate directions.

1. L-Glutamate:ammonia ligase (ADP-forming), EC 6.3.1.2
   H(+) + L-glutamine zwitterion + ADP + phosphate <=> NH4(+) + ATP + L-glutamate  (intracellular)
   Genes: M5M_03275 or M5M_06880 or M5M_11550 or M5M_14380
   KEGG R00253

2. (S)-1-pyrroline-5-carboxylate:NAD+ oxidoreductase, EC 1.5.1.-, 1.5.1.12
   2 H2O + (S)-1-pyrroline-5-carboxylate + NAD(+) <=> H(+) + NADH(2-) + L-glutamate  (intracellular)
   Genes: M5M_18675
   KEGG R00707

3. (S)-1-pyrroline-5-carboxylate:NADP+ oxidoreductase, EC 1.5.1.12
   2 H2O + (S)-1-pyrroline-5-carboxylate + NADP(+) <=> H(+) + NADPH + L-glutamate  (intracellular)
   Genes: M5M_18675
   KEGG R00708

4. acetyl-CoA:L-glutamate N-acetyltransferase, EC 2.1.4.1, 2.3.1.1
   H(+) + CoA + N-acetyl-L-glutamate(2-) <=> acetyl-CoA(4-) + L-glutamate  (intracellular)
   Genes: M5M_13605 or M5M_17855
   KEGG R00259

5. N2-Acetyl-L-ornithine:L-glutamate N-acetyltransferase, EC 2.3.1.35
   L-ornithinium(1+) + N-acetyl-L-glutamate(2-) <=> N(2)-acetyl-L-ornithine zwitterion + L-glutamate  (intracellular)
   Genes: M5M_17855 or M5M_13610
   KEGG R02282

6. N2-Acetyl-L-ornithine amidohydrolase, EC 3.5.1.14, 3.5.1.16
   H2O + N(2)-acetyl-L-ornithine zwitterion <=> L-ornithinium(1+) + acetate  (intracellular)
   Genes: M5M_13610 or M5M_17855
   KEGG R00669

7. L-ornithine carboxy-lyase (putrescine-forming), EC 4.1.1.17
   H(+) + L-ornithinium(1+) <=> putrescine + CO(2)  (intracellular)
   Genes: M5M_07035
   KEGG R00670

8. L-Proline,2-oxoglutarate:oxygen oxidoreductase (4-hydroxylating), EC 1.14.11.-, 1.14.11.2, 1.14.11.29
   CO(2) + succinate(2-) + trans-4-hydroxy-L-proline zwitterion <=> L-proline + 2-oxoglutarate + dioxygen  (intracellular)
   Genes: M5M_16075
   KEGG R01252

9. L-glutamate:NAD+ oxidoreductase (deaminating), EC 1.4.1.2, 1.4.1.3, 1.4.1.4
   H2O + NAD(+) + L-glutamate <=> H(+) + NADH(2-) + NH4(+) + 2-oxoglutarate  (intracellular)
   Genes: M5M_14765 or M5M_14770
   KEGG R00243

10. L-Glutamate:NADP+ oxidoreductase (deaminating), EC 1.4.1.13, 1.4.1.2, 1.4.1.3, 1.4.1.4
   H2O + NADP(+) + L-glutamate <=> H(+) + NH4(+) + 2-oxoglutarate + NADPH  (intracellular)
   Genes: M5M_14765 or M5M_14770
   KEGG R00248

11. 4-Guanidinobutanamide amidohydrolase, EC 3.5.1.4
   H2O + 4-guanidiniumylbutanamide(1+) <=> 4-guanidinobutanoic acid zwitterion + NH4(+)  (intracellular)
   Genes: M5M_06330
   KEGG R03180

12. 4-Guanidinobutanal:NAD+ 1-oxidoreductase, EC 1.2.1.54
   2 H(+) + NADH(2-) + 4-guanidinobutanoic acid zwitterion <=> 4-guanidiniumylbutanal + H2O + NAD(+)  (intracellular)
   Genes: M5M_11425
   KEGG R03177

13. L-Proline:NAD+ 5-oxidoreductase, EC 1.5.1.2, 1.5.99.8
   H(+) + H(+) + NADH(2-) + (S)-1-pyrroline-5-carboxylate <=> L-proline + NAD(+)  (intracellular)
   Genes: M5M_11305 or M5M_18675
   KEGG R01248

14. trans-4-Hydroxy-L-proline:NAD+ 5-oxidoreductase, EC 1.5.1.12, 1.5.1.2
   H(+) + H(+) + NADH(2-) + 1-pyrroline-3-hydroxy-5-carboxylate <=> NAD(+) + trans-4-hydroxy-L-proline zwitterion  (intracellular)
   Genes: M5M_11305
   KEGG R03291

15. trans-4-Hydroxy-L-proline:NADP+ 5-oxidoreductase, EC 1.5.1.12, 1.5.1.2
   H(+) + H(+) + NADPH + 1-pyrroline-3-hydroxy-5-carboxylate <=> NADP(+) + trans-4-hydroxy-L-proline zwitterion  (intracellular)
   Genes: M5M_11305
   KEGG R03293

16. trans-4-Hydroxy-L-proline:(acceptor) oxidoreductase, EC 1.5.-.-, 1.5.1.12, 1.5.99.8
   H(+) + FADH2 + 1-pyrroline-3-hydroxy-5-carboxylate <=> trans-4-hydroxy-L-proline zwitterion + FAD  (intracellular)
   Genes: M5M_11305
   KEGG R03295

17. N-acetyl-L-glutamate-5-semialdehyde:NADP+ 5-oxidoreductase (phosphrylating), EC 1.2.1.38
   H(+) + N-acetyl-L-gamma-glutamyl phosphate(3-) + NADPH <=> 2-acetamido-5-oxopentanoate + NADP(+) + phosphate  (intracellular)
   Genes: M5M_09430
   KEGG R03443

18. L-Proline:NADP+ 5-oxidoreductase, EC 1.5.1.2
   2 H(+) + (S)-1-pyrroline-5-carboxylate + NADPH <=> L-proline + NADP(+)  (intracellular)
   Genes: M5M_11305 or M5M_18675
   KEGG R01251

19. L-1-Pyrroline-3-hydroxy-5-carboxylate:NADP+ oxidoreductase, EC 1.5.1.12
   2 H2O + NADP(+) + 1-pyrroline-3-hydroxy-5-carboxylate <=> H(+) + 4-hydroxy-L-glutamate(1-) + NADPH  (intracellular)
   Genes: M5M_18675
   KEGG R04445

20. L-1-Pyrroline-3-hydroxy-5-carboxylate:NAD+ oxidoreductase, EC 1.5.1.-, 1.5.1.12
   2 H2O + NAD(+) + 1-pyrroline-3-hydroxy-5-carboxylate <=> H(+) + NADH(2-) + 4-hydroxy-L-glutamate(1-)  (intracellular)
   Genes: M5M_18675
   KEGG R04444

21. L-erythro-4-Hydroxyglutamate:NAD+ oxidoreductase, EC 1.5.1.12, 1.5.99.8
   H2O + L-4-hydroxyglutamate semialdehyde + NAD(+) <=> 2 H(+) + NADH(2-) + 4-hydroxy-L-glutamate(1-)  (intracellular)
   Genes: M5M_18675
   KEGG R05051

22. L-Glutamate 5-semialdehyde:NAD+ oxidoreductase, EC 1.5.1.12
   H2O + L-glutamic 5-semialdehyde zwitterion + NAD(+) <=> 2 H(+) + NADH(2-) + L-glutamate  (intracellular)
   Genes: M5M_18675
   KEGG R00245

23. ATP:L-glutamate 5-phosphotransferase, EC 2.7.2.11
   ATP + L-glutamate <=> L-gamma-glutamyl phosphate(2-) + ADP  (intracellular)
   Genes: M5M_08720
   KEGG R00239

24. L-glutamate-5-semialdehyde:NADP+ 5-oxidoreductase (phosphorylating), EC 1.2.1.41
   H(+) + L-gamma-glutamyl phosphate(2-) + NADPH <=> L-glutamic 5-semialdehyde zwitterion + NADP(+) + phosphate  (intracellular)
   Genes: M5M_07125
   KEGG R03313

25. L-Glutamine amidohydrolase, EC 1.4.1.13, 1.4.7.1, 3.5.1.2, 3.5.1.38, 4.3.3.6, 6.3.5.4, 6.3.5.5
   H2O + L-glutamine zwitterion <=> NH4(+) + L-glutamate  (intracellular)
   Genes: M5M_03275 or M5M_06880 or M5M_11550 or M5M_14380
   KEGG R00256

26. Agmatine iminohydrolase, EC 3.5.3.12
   H2O + agmatinium(2+) <=> N-carbamoylputrescinium(1+) + NH4(+)  (intracellular)
   Genes: M5M_09580
   KEGG R01416

27. N-Carbamoylputrescine amidohydrolase, EC 3.5.1.53
   2 H(+) + N-carbamoylputrescinium(1+) + H2O <=> putrescine + CO(2) + NH4(+)  (intracellular)
   Genes: M5M_09575
   KEGG R01152

28. L-arginine carboxy-lyase (agmatine-forming), EC 4.1.1.19
   H(+) + L-argininium(1+) <=> CO(2) + agmatinium(2+)  (intracellular)
   Genes: M5M_06835
   KEGG R00566

29. carboxyspermidine carboxy-lyase (spermidine-forming), EC 4.1.1.-, 4.1.1.96
   H(+) + carboxyspermidine <=> spermidine(3+) + CO(2)  (intracellular)
   Genes: M5M_18900
   KEGG R09081

30. carboxynorspermidine carboxy-lyase (norspermidine-forming), EC 4.1.1.-, 4.1.1.96
   H(+) + carboxynorspermidine <=> CO(2) + bis(3-azaniumylpropyl)azanium  (intracellular)
   Genes: M5M_18900
   KEGG R09082

31. Spermidine:(acceptor) oxidoreductase, EC 1.5.99.6
   AH2 + propane-1,3-diamine + 4-ammoniobutanal <=> spermidine(3+) + H2O + an oxidized electron acceptor  (intracellular)
   Genes: M5M_17030
   KEGG R01915

32. L-proline:(acceptor) oxidoreductase, EC 1.5.99.8
   H(+) + AH2 + (S)-1-pyrroline-5-carboxylate <=> L-proline + an oxidized electron acceptor  (intracellular)
   Genes: M5M_18675 or M5M_11305
   KEGG R01253

33. R00135, EC 3.4.11.5
   H2O + a peptide <=> L-proline + a peptide  (intracellular)
   Genes: M5M_14595
   KEGG R00135

34. L-ornithine ammonia-lyase (cyclizing; L-proline-forming), EC 4.3.1.12
   L-ornithinium(1+) <=> L-proline + NH4(+)  (intracellular)
   Genes: M5M_03795
   KEGG R00671

35. R07415, EC 1.4.3.-
   gamma-L-glutamylputrescinium(1+) + H2O + dioxygen <=> gamma-glutamyl-gamma-aminobutyraldehyde + NH4(+) + hydrogen peroxide  (intracellular)
   Genes: M5M_03270
   KEGG R07415

36. N-Acetylputrescine:oxygen oxidoreductase(deaminating)(flavin-containing), EC 1.4.3.4
   H(+) + NH4(+) + 4-acetamidobutanal + hydrogen peroxide <=> H(+) + N-acetylputrescinium + H2O + dioxygen  (intracellular)
   Genes: M5M_13340
   KEGG R04025

37. spermidine:(acceptor) oxidoreductase, EC 1.5.3.14, 1.5.99.6
   hydrogen peroxide + propane-1,3-diamine + 4-ammoniobutanal <=> spermidine(3+) + H2O + dioxygen  (intracellular)
   Genes: M5M_17030
   KEGG R01914

38. putrescine:pyruvate aminotransferase, EC 2.6.1.-
   putrescine + pyruvate <=> L-alanine zwitterion + 4-ammoniobutanal  (intracellular)
   Genes: M5M_06895
   KEGG R08714

39. 4-aminobutanal:NAD+ 1-oxidoreductase, EC 1.2.1.-, 1.2.1.19, 1.2.1.3
   H2O + 4-ammoniobutanal + NAD(+) <=> 2 H(+) + NADH(2-) + 4-aminobutanoate  (intracellular)
   Genes: M5M_11425
   KEGG R02549

40. L-arginine:pyruvate aminotransferase, EC 2.6.1.84
   pyruvate + L-argininium(1+) <=> 5-guanidino-2-oxopentanoate + L-alanine zwitterion  (intracellular)
   Genes: M5M_04555
   KEGG R08197

41. N-acetyl-L-citrulline amidohydrolase, EC 3.5.1.16, 3.5.1.-
   H2O + N-acetyl-L-citrullinate <=> L-citrulline zwitterion + acetate  (intracellular)
   Genes: M5M_13610
   KEGG R09107

42. L-Citrulline:L-aspartate ligase (AMP-forming), EC 6.3.4.5
   H(+) + diphosphate(3-) + AMP + (N(omega)-L-arginino)succinate(1-) <=> L-citrulline zwitterion + ATP + L-aspartate(1-)  (intracellular)
   Genes: M5M_08020
   KEGG R01954

43. ATP:N-acetyl-L-glutamate 5-phosphotransferase, EC 2.7.2.8
   ATP + N-acetyl-L-glutamate(2-) <=> N-acetyl-L-gamma-glutamyl phosphate(3-) + ADP  (intracellular)
   Genes: M5M_12795
   KEGG R02649

44. D-4-Hydroxy-2-oxoglutarate glyoxylate-lyase, EC 4.1.1.3, 4.1.2.14, 4.1.3.16
   pyruvate + glyoxylate <=> D-4-hydroxy-2-oxoglutarate  (intracellular)
   Genes: M5M_00810 or M5M_00815 or M5M_19495
   KEGG R00471

45. succinyl-CoA:L-arginine N2-succinyltransferase, EC 2.3.1.109
   H(+) + CoA + N(2)-(3-carboxylatopropionyl)-L-arginine(1-) <=> L-argininium(1+) + succinyl-CoA(5-)  (intracellular)
   Genes: M5M_10665
   KEGG R00832

46. 2-(Nomega-L-arginino)succinate arginine-lyase (fumarate-forming), EC 4.3.2.1
   L-argininium(1+) + fumarate(2-) <=> (N(omega)-L-arginino)succinate(1-)  (intracellular)
   Genes: M5M_11805
   KEGG R01086